One subsystem of SRR9206195.asm1 (Gibbons-Lab/2021_microbiome_course_data), a genome-scale metabolic model of an organism or community that the file does not name: 28 reactions and 28 genes.
The model file names no subsystems; reactions are grouped by the subsystem or pathway that their identifiers have in BiGG, VMH, KEGG or MetaCyc, so a group may be only a fragment of its pathway.

1. Adenylosuccinate synthase, EC 6.3.4.4
   L-Aspartate + GTP + IMP -> N6-(1,2-Dicarboxyethyl)-AMP + GDP + 2 H+ + Phosphate  (cytosol)
   Genes: k141_44_157
   Rhea 15753, 15754; KEGG R01135; MetaNetX MNXR95495

2. Adenylsuccinate lyase, EC 4.3.2.2
   N6-(1,2-Dicarboxyethyl)-AMP <-> AMP + Fumarate  (cytosol)
   Genes: k141_66_473
   Rhea 16853, 16854; KEGG R01083; MetaNetX MNXR95493

3. Adenylosuccinate lyase, EC 4.3.2.2
   (S)-2-[5-Amino-1-(5-phospho-D-ribosyl)imidazole-4-carboxamido]succinate <-> 5-Amino-1-(5-Phospho-D-ribosyl)imidazole-4-carboxamide + Fumarate  (cytosol)
   Genes: k141_66_473
   Rhea 23920, 23921; KEGG R04559; MetaNetX MNXR108966

4. Phosphoribosylaminoimidazolecarboxamide formyltransferase, EC 2.1.2.3
   10-Formyltetrahydrofolate + 5-Amino-1-(5-Phospho-D-ribosyl)imidazole-4-carboxamide <-> 5-Formamido-1-(5-phospho-D-ribosyl)imidazole-4-carboxamide + 5,6,7,8-Tetrahydrofolate  (cytosol)
   Genes: k141_18_15
   Rhea 22192, 22193; KEGG R04560; MetaNetX MNXR95639

5. IMP cyclohydrolase, EC 2.1.2.3, 3.5.4.10
   H2O + IMP <-> 5-Formamido-1-(5-phospho-D-ribosyl)imidazole-4-carboxamide  (cytosol)
   Genes: k141_18_15
   Rhea 18445, 18446; KEGG R01127; MetaNetX MNXR100783

6. Phosphoribosylglycinamide formyltransferase, EC 2.1.2.2
   10-Formyltetrahydrofolate + N1-(5-Phospho-D-ribosyl)glycinamide <-> N2-Formyl-N1-(5-phospho-D-ribosyl)glycinamide + H+ + 5,6,7,8-Tetrahydrofolate  (cytosol)
   Genes: k141_18_14 or k141_18_16 or k141_53_37
   Rhea 15053, 15054; KEGG R04325; MetaNetX MNXR99623

7. Phosphoribosylformylglycinamidine synthase, EC 6.3.5.3
   ATP + N2-Formyl-N1-(5-phospho-D-ribosyl)glycinamide + L-Glutamine + H2O -> ADP + 2-(Formamido)-N1-(5-phospho-D-ribosyl)acetamidine + L-Glutamate + 2 H+ + Phosphate  (cytosol)
   Genes: k141_18_20
   Rhea 17129, 17130; MetaNetX MNXR138721

8. Phosphoribosylaminoimidazole synthase, EC 6.3.3.1
   ATP + 2-(Formamido)-N1-(5-phospho-D-ribosyl)acetamidine -> ADP + 5-amino-1-(5-phospho-D-ribosyl)imidazole + H+ + Phosphate  (cytosol)
   Genes: k141_18_14 or k141_18_17
   Rhea 23032, 23033; MetaNetX MNXR138720

9. Phosphoribosylaminoimidazole carboxylase, EC 6.3.4.18
   5-amino-1-(5-phospho-D-ribosyl)imidazole + ATP + Bicarbonate -> 5-phosphoribosyl-5-carboxyaminoimidazole + ADP + H+ + Phosphate  (cytosol)
   Genes: k141_18_21 or k141_18_22
   Rhea 19317, 19318; MetaNetX MNXR95644

10. Phosphoribosylaminoimidazole carboxylase (mutase rxn), EC 5.4.99.18
   5-amino-1-(5-phospho-D-ribosyl)imidazole-4-carboxylate <-> 5-phosphoribosyl-5-carboxyaminoimidazole  (cytosol)
   Genes: k141_18_22
   Rhea 13193, 13194; KEGG R07405; MetaNetX MNXR95645

11. Fumarate dependent DHORD, EC 1.3.98.1
   (S)-Dihydroorotate + Fumarate -> Orotate + Succinate  (cytosol)
   Genes: k141_0_171 or k141_0_195 or k141_7_8
   Rhea 30059, 30060; KEGG R01867; MetaNetX MNXR97425

12. Orotate phosphoribosyltransferase, EC 2.4.2.10
   Orotidine 5'-phosphate + Diphosphate <-> Orotate + 5-Phospho-alpha-D-ribose 1-diphosphate  (cytosol)
   Genes: k141_7_4
   Rhea 10380, 10381; KEGG R01870; MetaNetX MNXR102231

13. Glutamine phosphoribosyldiphosphate amidotransferase, EC 2.4.2.14
   L-Glutamine + H2O + 5-Phospho-alpha-D-ribose 1-diphosphate -> L-Glutamate + Diphosphate + 5-Phospho-beta-D-ribosylamine  (cytosol)
   Genes: k141_18_18
   Rhea 14905, 14906; KEGG R01072; MetaNetX MNXR100287

14. Phosphoribosylglycinamide synthase, EC 6.3.4.13
   ATP + Glycine + 5-Phospho-beta-D-ribosylamine <-> ADP + N1-(5-Phospho-D-ribosyl)glycinamide + H+ + Phosphate  (cytosol)
   Genes: k141_18_14 or k141_18_17
   KEGG R04144; MetaNetX MNXR103139

15. GAR transformylase-T, EC 2.1.2.-
   ATP + Formate + N1-(5-Phospho-D-ribosyl)glycinamide -> ADP + N2-Formyl-N1-(5-phospho-D-ribosyl)glycinamide + H+ + Phosphate  (cytosol)
   Genes: k141_18_16 or k141_53_37
   Rhea 24829, 24830; KEGG R06974; MetaNetX MNXR100042

16. Aspartate carbamoyltransferase, EC 2.1.3.2
   L-Aspartate + Carbamoyl phosphate -> N-Carbamoyl-L-aspartate + H+ + Phosphate  (cytosol)
   Genes: k141_7_10 or k141_7_3 or (k141_7_12 and k141_7_3)
   Rhea 20013, 20014; KEGG R01397; MetaNetX MNXR96080

17. Dihydroorotase, EC 3.5.2.3
   (S)-Dihydroorotate + H2O <-> N-Carbamoyl-L-aspartate + H+  (cytosol)
   Genes: k141_7_12 or k141_7_3
   Rhea 24296, 24297; KEGG R01993; MetaNetX MNXR97428

18. CTP synthase (glutamine), EC 6.3.4.2
   ATP + L-Glutamine + H2O + UTP -> ADP + CTP + L-Glutamate + 2 H+ + Phosphate  (cytosol)
   Genes: k141_16_67
   Rhea 26426, 26427; KEGG R00573; MetaNetX MNXR96945

19. Dihydoorotic acid dehydrogenase (quinone8)
   (S)-Dihydroorotate + Ubiquinone-8 -> Orotate + Ubiquinol-8  (cytosol)
   Genes: k141_0_171 or k141_7_9 or (k141_7_8 and k141_7_9)
   Rhea 28687, 28688; MetaNetX MNXR97418

20. Dihydroorotic acid (menaquinone-8)
   (S)-Dihydroorotate + Menaquinone 8 -> Menaquinol 8 + Orotate  (cytosol)
   Genes: k141_0_171 or (k141_7_8 and k141_7_9)
   Rhea 29199, 29200; MetaNetX MNXR97421

21. Dihydoorotic acid dehydrogenase  irreversible, EC 1.3.99.11
   (S)-Dihydroorotate + O2 -> Hydrogen peroxide + Orotate  (cytosol)
   Genes: k141_0_171 or (k141_7_8 and k141_7_9)
   Rhea 15441, 15442; MetaNetX MNXR97426

22. IMP dehydrogenase, EC 1.1.1.205
   H2O + IMP + NAD+ -> H+ + NADH + Xanthosine 5'-phosphate  (cytosol)
   Genes: k141_35_15
   Rhea 11708, 11709; KEGG R01130; MetaNetX MNXR100830

23. GMP synthase, EC 6.3.5.2
   ATP + Ammonium + Xanthosine 5'-phosphate -> AMP + GMP + 2 H+ + Diphosphate  (cytosol)
   Genes: k141_35_14
   Rhea 18301, 18302; KEGG R01230; MetaNetX MNXR100383

24. Guanylate kinase  GMPdATP, EC 2.7.4.8
   DATP + GMP <-> DADP + GDP  (cytosol)
   Genes: k141_33_162
   MetaNetX MNXR100145

25. GMP synthase, EC 6.3.5.2
   ATP + L-Glutamine + H2O + Xanthosine 5'-phosphate -> AMP + L-Glutamate + GMP + 2 H+ + Diphosphate  (cytosol)
   Genes: k141_35_14
   Rhea 11680, 11681; KEGG R01231; MetaNetX MNXR100384

26. Orotidine-5'-phosphate decarboxylase, EC 4.1.1.23
   H+ + Orotidine 5'-phosphate -> CO2 + UMP  (cytosol)
   Genes: k141_7_7
   Rhea 11596, 11597; KEGG R00965; MetaNetX MNXR102190

27. Phosphoribosylaminoimidazolesuccinocarboxamide synthase, EC 6.3.2.6
   5-amino-1-(5-phospho-D-ribosyl)imidazole-4-carboxylate + L-Aspartate + ATP -> (S)-2-[5-Amino-1-(5-phospho-D-ribosyl)imidazole-4-carboxamido]succinate + ADP + H+ + Phosphate  (cytosol)
   Genes: k141_18_19
   Rhea 22628, 22629; KEGG R04591; MetaNetX MNXR108987

28. YUMP synthetase
   Alpha-D-Ribose 5-phosphate + Uracil <-> H2O + Pseudouridine 5 phosphate  (cytosol)
   Genes: k141_44_164 or k141_50_175 or (k141_44_164 and k141_66_16)
   MetaNetX MNXR103310

Genes: k141_66_473, k141_44_157, k141_18_15, k141_18_21, k141_18_22, k141_7_10, k141_7_3, k141_7_12, k141_16_67, k141_0_171, k141_7_9, k141_7_8, k141_0_195, k141_18_14, k141_18_16, k141_53_37, k141_33_162, k141_18_18, k141_35_14, k141_35_15, k141_7_7, k141_7_4, k141_18_17, k141_18_19, k141_18_20, k141_44_164, k141_50_175, k141_66_16

Subsystem: Purine and Pyrimidine Biosynthesis